Pathway: RNA polymerase - Dechloromonas sp. TW-R-39-2
KEGG pathway dech03020
Organism: Dechloromonas sp. TW-R-39-2 (Prokaryotes > Bacteria > Betaproteobacteria > Dechloromonas)
Derived from the reference map by orthology, which does not show that the pathway is active here.
Class: Genetic Information Processing > Transcription

## Genes
rpoB (GBK02_03770): DNA-directed RNA polymerase subunit beta [K03043; EC 2.7.7.6]
rpoC (GBK02_03775): DNA-directed RNA polymerase subunit beta' [K03046; EC 2.7.7.6]
rpoA (GBK02_03935): DNA-directed RNA polymerase subunit alpha [K03040; EC 2.7.7.6]
GBK02_00090: DNA-directed RNA polymerase subunit omega [K03060; EC 2.7.7.6]
